# Naphthalene degradation - Halomonas sp. NyZ770
KEGG pathway hany00626
Organism: Halomonas sp. NyZ770 (Prokaryotes > Bacteria > other Gammaproteobacteria > Halomonas)
The steps and any description are KEGG's general ones. This genome's genes are matched to them by orthology.
Only part of this genome's gene assignments is listed here.
Class: Metabolism > Xenobiotics biodegradation and metabolism

Reactions:
- 1-Hydroxymethylnaphthalene => 1-Naphthaldehyde. 1-Hydroxymethylnaphthalene + NAD+ <=> 1-Naphthaldehyde + NADH + H+ (R06917, EC 1.1.1.1). Catalysed by S-(hydroxymethyl)glutathione dehydrogenase / alcohol dehydrogenase: LG409_04305; alcohol dehydrogenase, propanol-preferring: adhP (LG409_03765).
- (2-Naphthyl)methanol => 2-Naphthaldehyde. (2-Naphthyl)methanol + NAD+ <=> 2-Naphthaldehyde + NADH + H+ (R06927, EC 1.1.1.1). Catalysed by S-(hydroxymethyl)glutathione dehydrogenase / alcohol dehydrogenase: LG409_04305; alcohol dehydrogenase, propanol-preferring: adhP.
